Porphyrin and chlorophyll metabolism in Limosilactobacillus fermentum
Subsystem of Lactobacillus fermentum 28-3-CHN (Tjmoutinho/Lactobacillus), a genome-scale metabolic model of Limosilactobacillus fermentum. It holds 16 reactions and 2 genes.
The model file names no subsystems; reactions are grouped by the subsystem or pathway that their identifiers have in BiGG, VMH, KEGG or MetaCyc, so a group may be only a fragment of its pathway.

1. L-Glutamate:tRNA(Glu) ligase (AMP-forming), EC 6.1.1.17, 6.1.1.24
   ATP + L-Glutamate + tRNA-Glu -> PPi + AMP + H+ + L-Glutamyl-tRNA-Glu  (cytosol)
   Genes: 575599_._3_._peg_._1262

2. precorrin-8X methylmutase, EC 5.4.1.2, 5.4.99.60
   2 H+ + Cobalt-precorrin 8 <-> Cobyrinate  (cytosol)
   Genes: 575599_._3_._peg_._1169

3. Precorrin 8X 11,12-methylmutase, EC 5.4.1.2, 5.4.99.61
   3 H+ + Precorrin 8 <-> Hydrogenobyrinate  (cytosol)
   Genes: 575599_._3_._peg_._1169

4. Nicotinate-nucleotide:dimethylbenzimidazole phospho-D-ribosyltransferase, EC 2.4.2.21
   Nicotinate ribonucleotide + Dimethylbenzimidazole -> H+ + Niacin + alpha-Ribazole 5'-phosphate  (cytosol)

5. alpha-ribazole 5-phosphate phosphatase, EC 3.1.3.73
   H2O + alpha-Ribazole 5'-phosphate -> Phosphate + alpha-Ribazole  (cytosol)

6. Adenosylcobalamin 5'-phosphate synthase, EC 2.7.8.26
   alpha-Ribazole + Adenosylcobinamide-GDP -> H+ + GMP + Calomide  (cytosol)

7. protoheme ferro-lyase (protoporphyrin-forming), EC 4.99.1.1
   Heme + 2 H+ -> Protoporphyrin + Fe2+  (cytosol)

8. Protoporphyrinogen-IX:oxygen oxidoreductase, EC 1.3.3.4
   6 H2O + 2 Protoporphyrin -> 3 O2 + 2 ProtoporphyrinogenIX  (cytosol)

9. Coproporphyrinogen:oxygen oxidoreductase(decarboxylating), EC 1.3.3.3
   2 H2O + 2 CO2 + ProtoporphyrinogenIX -> O2 + 2 H+ + CoproporphyrinogenIII  (cytosol)

10. Uroporphyrinogen-III carboxy-lyase, EC 4.1.1.37
   4 CO2 + CoproporphyrinogenIII -> 4 H+ + UroporphyrinogenIII  (cytosol)

11. S-Adenosyl-L-methionine:uroporphyrin-III C-methyltransferase, EC 2.1.1.107
   2 S-Adenosyl-L-methionine + UroporphyrinogenIII -> 2 S-Adenosyl-homocysteine + H+ + Precorrin 2  (cytosol)

12. S-Adenosyl-L-methionine:uroporphyrin-III C-methyltransferase, EC 1.3.1.76
   NAD + Precorrin 2 -> NADH + 2 H+ + Sirohydrochlorin  (cytosol)

13. S-Adenosyl-L-methionine:uroporphyrin-III C-methyltransferase, EC 4.99.1.4
   Sirohydrochlorin + Fe2+ -> 2 H+ + Siroheme  (cytosol)

14. ATP:cobinamide Cobeta-adenosyltransferase, EC 2.5.1.17
   ATP + H+ + Cobinamide -> Triphosphate + Adenosyl cobinamide  (cytosol)

15. Adenosyl cobinamide kinase, EC 2.7.1.156
   ATP + Adenosyl cobinamide -> ADP + H+ + Adenosyl cobinamide phosphate  (cytosol)

16. Adenosyl cobinamide phosphate guanyltransferase, EC 2.7.7.62
   GTP + Adenosyl cobinamide phosphate -> PPi + H+ + Adenosylcobinamide-GDP  (cytosol)

Genes: 575599_._3_._peg_._1262, 575599_._3_._peg_._1169